Sphingolipid metabolism in Streptococcus pyogenes serotype M28 (strain MGAS6180)
Subsystem of Path2Models BMID000000141779, a genome-scale metabolic model of Streptococcus pyogenes serotype M28 (strain MGAS6180). It holds 2 reactions and 1 gene.
The model assigns no subsystems; reactions are grouped by the KEGG pathway of their KEGG reaction, so a group may be only a fragment of its pathway. Arrows are two-way because the pipeline did not curate directions.

1. UDP-galactose:beta-D-glucosyl-(1<->1)-ceramide beta-1,4-galactosyltransferase (MNXR57570_i), EC 2.4.1.274, 2.4.1.275
   H(+) + UDP + lactosyl-N-acylsphingosine <-> beta-D-glucosyl-(1<->1)-ceramide + UDP-alpha-D-galactose  (intracellular)
   Genes: M28_Spy1345

2. R06099 (MNXR59478_i), EC 3.2.1.23
   H2O + lactosyl-N-acylsphingosine <-> beta-D-glucosyl-(1<->1)-ceramide + D-galactopyranose  (intracellular)
   Genes: M28_Spy1345